Cysteine Metabolism in Acaryochloris marina MBIC11017
Subsystem of EMBL GEMs Acaryochloris marina MBIC11017, a genome-scale metabolic model of Acaryochloris marina MBIC11017. It holds 11 reactions and 17 genes.
The model file names no subsystems; reactions are grouped by the subsystem or pathway that their identifiers have in BiGG, VMH, KEGG or MetaCyc, so a group may be only a fragment of its pathway.

- Cys-Gly + H2O → L-Cysteine + Glycine in the cytosol. Alanyl aminopeptidase (cys-gly) (EC 3.4.13.18), encoded by WP_012163118.1 or WP_012163418.1 or WP_012164158.1.
- L-Cysteine + H2O → Hydrogen sulfide + Ammonium + Pyruvate in the cytosol. Cysteine Desulfhydrase (EC 4.4.1.8), encoded by WP_012162178.1.
- O-Acetyl-L-serine + Hydrogen sulfide → Acetate + L-Cysteine + H+ in the cytosol. Cysteine synthase (EC 2.5.1.65), encoded by WP_012162891.1 or WP_012165325.1.
- L-Cysteine → L-Alanine + Sulfur in the cytosol. Cysteine desulfurase, encoded by WP_012163118.1.
- 2-Oxoglutarate + L-Cysteine ⇌ L-Glutamate + Mercaptopyruvate in the cytosol. Cysteine transaminase (EC 2.6.1.3), encoded by WP_012163962.1.
- ATP + GTP + H2O + Sulfate → Adenosine 5'-phosphosulfate + GDP + Phosphate + Diphosphate in the cytosol. Sulfate adenyltransferase (EC 2.7.7.4), encoded by WP_012162324.1.
- Adenosine 5'-phosphosulfate + ATP → ADP + H+ + 3'-Phosphoadenylyl sulfate in the cytosol. Adenylyl-sulfate kinase (EC 2.7.1.25), encoded by WP_012161073.1 or WP_012161074.1.
- 3'-Phosphoadenylyl sulfate + Reduced thioredoxin → 2 H+ + Adenosine 3',5'-bisphosphate + Sulfite + Oxidized thioredoxin in the cytosol. Phosphoadenylyl-sulfate reductase (thioredoxin) (EC 1.8.4.8), encoded by WP_012161019.1 or WP_012161491.1 or WP_012165638.1.
- H2O + Adenosine 3',5'-bisphosphate → AMP + Phosphate in the cytosol. 3',5'-bisphosphate nucleotidase (EC 3.1.3.7), no gene assigned.
- Glutaredoxin (reduced) + 3'-Phosphoadenylyl sulfate → Glutaredoxin (oxidized) + 2 H+ + Adenosine 3',5'-bisphosphate + Sulfite in the cytosol. Phosphoadenylyl-sulfate reductase (glutaredoxin) (EC 1.8.4.8), encoded by WP_010478029.1 or WP_012167012.1.
- Acetyl-CoA + L-Serine ⇌ O-Acetyl-L-serine + CoA in the cytosol. Serine O-acetyltransferase (EC 2.3.1.30), encoded by WP_012161542.1 or WP_012161603.1.

Genes: WP_012161073.1, WP_012161074.1, WP_012163118.1, WP_012163418.1, WP_012164158.1, WP_012162178.1, WP_012162891.1, WP_012165325.1, WP_012163962.1, WP_012161019.1, WP_012161491.1, WP_012165638.1, WP_010478029.1, WP_012167012.1, WP_012162324.1, WP_012161542.1, WP_012161603.1